GCF_009874135.1 (pascalaldo/bigg_models_data): Fatty Acid Degradation
Organism: an organism or community that the file does not name
4 reactions and 1 gene.
The model file names no subsystems; reactions are grouped by the subsystem or pathway that their identifiers have in BiGG, VMH, KEGG or MetaCyc, so a group may be only a fragment of its pathway.

reaction | equation | compartment | EC | gene rule | PMID
Acyl-CoA dehydrogenase (butanoyl-CoA) | Crotonoyl-CoA + H+ + NADH => Butanoyl-CoA + NAD+ | cytosol | 1.3.1.44, 1.3.1.9, 1.3.99.2 | CLOINNGCF_009874135_02555 | -
Acyl-CoA dehydrogenase (hexanoyl-CoA) | H+ + Trans-Hex-2-enoyl-CoA + NADH <=> Hexanoyl-CoA (n-C6:0CoA) + NAD+ | cytosol | 1.3.1.44 | CLOINNGCF_009874135_02555 | -
Acyl-CoA dehydrogenase (octanoyl-CoA) | NAD+ + Octanoyl-CoA (n-C8:0CoA) <=> H+ + NADH + Trans-Oct-2-enoyl-CoA | cytosol | 1.3.99.3 | CLOINNGCF_009874135_02555 | -
Acyl-CoA dehydrogenase (tetradecanoyl-CoA) | NAD+ + Tetradecanoyl-CoA (n-C14:0CoA) <=> H+ + NADH + Trans-Tetradec-2-enoyl-CoA | cytosol | 1.3.99.3 | CLOINNGCF_009874135_02555 | -